One subsystem of Lactobacillus crispatus strain DISK12 (Tjmoutinho/Lactobacillus), a genome-scale metabolic model of Lactobacillus crispatus: 3 reactions and 8 genes.
The model file names no subsystems; reactions are grouped by the subsystem or pathway that their identifiers have in BiGG, VMH, KEGG or MetaCyc, so a group may be only a fragment of its pathway.

- ATP + Acetate <=> ADP + Acetylphosphate in the cytosol. ATP:acetate phosphotransferase (EC 2.7.2.1, 2.7.2.15), encoded by 47770_._138_._peg_._1207 or 47770_._138_._peg_._2025 or 47770_._138_._peg_._218 or 47770_._138_._peg_._399 or 47770_._138_._peg_._757.
- Phosphate + Acetyl-CoA <=> CoA + Acetylphosphate in the cytosol. acetyl-CoA:phosphate acetyltransferase (EC 2.3.1.8), encoded by 47770_._138_._peg_._2178 or 47770_._138_._peg_._251.
- L-Arginine + Taurine <=> Ornithine + Taurocyamine in the cytosol. L-arginine:taurine amidinotransferase (EC 2.1.4.1), encoded by 47770_._138_._peg_._796.

Genes: 47770_._138_._peg_._1207, 47770_._138_._peg_._2025, 47770_._138_._peg_._218, 47770_._138_._peg_._399, 47770_._138_._peg_._757, 47770_._138_._peg_._796, 47770_._138_._peg_._2178, 47770_._138_._peg_._251

Subsystem: Taurine and hypotaurine metabolism